One subsystem of Cecum.out.p_ctg.gfa.seq.fa.len.linear.fa.bin.852 (ParkinsonLab/ChickenGIT_modeling), a genome-scale metabolic model of an organism or community that the file does not name: 3 reactions and 2 genes.

- 2 Acetyl-CoA <-> CoA + Acetoacetyl-CoA in the cytosol. Acetyl-CoA:acetyl-CoA C-acetyltransferase (EC 2.3.1.16, 2.3.1.9), encoded by sequence_3_71256_72440. KEGG R00238; MetaNetX MNXR95194.
- 2 H+ + Acetoacetyl-CoA + NADPH -> NADP + 3-Hydroxybutanoyl-CoA in the cytosol. (S)-3-Hydroxybutanoyl-CoA:NADP+ oxidoreductase (EC 1.1.1.157), encoded by sequence_3_73706_74539. KEGG R05576; MetaNetX MNXR109694.
- Acetyl-CoA + Butyryl-CoA <-> CoA + 3-Oxohexanoyl-CoA in the cytosol. butanoyl-CoA:acetyl-CoA C-butanoyltransferase (EC 2.3.1.9, 2.3.1.16), no gene assigned. KEGG R01177; MetaNetX MNXR95196.

Genes: sequence_3_71256_72440, sequence_3_73706_74539

Subsystem: polyhydroxybutanoate biosynthesis